Reactions with no subsystem in an organism or community that the file does not name (part 7 of 8)
Subsystem of ectogem-1.0 (pwendering/respiration_modelling), a genome-scale metabolic model of an organism or community that the file does not name. It holds 1866 reactions.

1394. metacyc:RXN-11520 (META50245)
   metacyc:OXYGEN-MOLECULE + metacyc:1-7-DIMETHYLXANTHINE + metacyc:WATER -> metacyc:CPD-12483 + metacyc:HYDROGEN-PEROXIDE  (cell)

1395. metacyc:ALLANTOICASE-RXN (META50299)
   metacyc:ALLANTOATE + metacyc:WATER -> metacyc:UREA + metacyc:CPD-1091  (cell)

1396. metacyc:GLUCOSE-1-PHOSPHAT-RXN (META50377)
   metacyc:GLC-1-P + metacyc:WATER -> metacyc:Pi + metacyc:D-Glucose  (cell)

1397. metacyc:RXN-14026 (META50405)
   metacyc:CMP + metacyc:WATER -> metacyc:Pi + metacyc:CYTIDINE  (cell)

1398. metacyc:CYTIKIN-RXN (META49931)
   metacyc:CYTIDINE + metacyc:ATP -> metacyc:CMP + metacyc:PROTON + metacyc:ADP  (cell)

1399. metacyc:RXN1G-409 (META53031)
   metacyc:cis-cis-D19-37-3-oxo-C56-2-ACPs + metacyc:NADPH + metacyc:PROTON -> metacyc:cis-cis-D19-37-3-hydroxyC56-2-ACPs + metacyc:NADP  (cell)

1400. metacyc:RXN1G-469 (META53035)
   metacyc:3-oxo-behenoyl-ACPs + metacyc:NADPH + metacyc:PROTON -> metacyc:R-3-hydroxybehenoyl-ACPs + metacyc:NADP  (cell)

1401. metacyc:RXN0-2142 (META53041)
   metacyc:b-Keto-cis-D5-dodecenoyl-ACPs + metacyc:PROTON + metacyc:NADPH -> metacyc:b-Hydroxy-cis-D5-dodecenoyl-ACPs + metacyc:NADP  (cell)

1402. metacyc:RXN-11480 (META53042)
   metacyc:3-Ketopimeloyl-ACP-methyl-esters + metacyc:NADPH + metacyc:PROTON -> metacyc:3-hydroxypimeloyl-ACP-methyl-esters + metacyc:NADP  (cell)

1403. metacyc:RXN-13183 (META53048)
   4 metacyc:Cytochromes-C-Oxidized + metacyc:CPD-330 <-> 4 metacyc:Cytochromes-C-Reduced + metacyc:L-DEHYDRO-ASCORBATE + 4 metacyc:PROTON  (cell)

1404. metacyc:RXN-10980 (META46309)
   metacyc:NADPH + metacyc:L-DEHYDRO-ASCORBATE -> metacyc:ASCORBATE + metacyc:NADP  (cell)

1405. metacyc:RXN-12876 (META52466)
   2 metacyc:Cytochromes-C-Oxidized + metacyc:ASCORBATE -> 2 metacyc:Cytochromes-C-Reduced + metacyc:L-DEHYDRO-ASCORBATE + 2 metacyc:PROTON  (cell)

1406. metacyc:RXN-5061 (META53057)
   2 metacyc:Oxidized-ferredoxins + metacyc:5-METHYL-THF <-> 2 metacyc:Reduced-ferredoxins + 2 metacyc:PROTON + metacyc:METHYLENE-THF  (cell)

1407. metacyc:RXN1G-881 (META53058)
   metacyc:cis-delta17-3-oxo-C36-ACPs + metacyc:NADPH + metacyc:PROTON -> metacyc:cis-delta17-3-hydroxyC36-ACPs + metacyc:NADP  (cell)

1408. metacyc:RXN0-5244 (META53065)
   metacyc:Ubiquinones + 2 metacyc:PROTON + 2 metacyc:E- -> metacyc:Ubiquinols  (cell)

1409. metacyc:1.5.5.1-RXN (META52403)
   metacyc:Ubiquinones + metacyc:ETF-Reduced <-> metacyc:Ubiquinols + metacyc:ETF-Oxidized  (cell)

1410. metacyc:RXN0-2301 (META45641)
   metacyc:ETF-Oxidized + metacyc:ISOVALERYL-COA -> metacyc:ETF-Reduced + metacyc:3-METHYL-CROTONYL-COA  (cell)

1411. metacyc:METHYLCROTONYL-COA-CARBOXYLASE-RXN (META42329)
   metacyc:ATP + metacyc:HCO3 + metacyc:3-METHYL-CROTONYL-COA -> metacyc:ADP + metacyc:Pi + metacyc:PROTON + metacyc:TRANS-3-METHYL-GLUTACONYL-COA  (cell)

1412. metacyc:RXN0-5257 (META53066)
   2 metacyc:PROTON + metacyc:DIHYDROXY-ACETONE-PHOSPHATE + 2 metacyc:E- <-> metacyc:GLYCEROL-3P  (cell)

1413. metacyc:RXN-1381 (META50634)
   metacyc:Long-Chain-Acyl-CoAs + metacyc:GLYCEROL-3P -> metacyc:CO-A + metacyc:ACYL-SN-GLYCEROL-3P  (cell)

1414. metacyc:1-ACYLGLYCEROL-3-P-ACYLTRANSFER-RXN (META52770)
   metacyc:ACYL-SN-GLYCEROL-3P + metacyc:ACYL-ACP -> metacyc:L-PHOSPHATIDATE + metacyc:ACP  (cell)

1415. metacyc:RXN-10462 (META52936)
   metacyc:ACYL-ACP + metacyc:GLYCEROL-3P -> metacyc:ACYL-SN-GLYCEROL-3P + metacyc:ACP  (cell)

1416. metacyc:RXN0-5261 (META53067)
   metacyc:PYRUVATE + 2 metacyc:PROTON + 2 metacyc:E- <-> metacyc:D-LACTATE  (cell)

1417. metacyc:DLACTDEHYDROGFAD-RXN (META51646)
   metacyc:ETR-Quinones + metacyc:D-LACTATE -> metacyc:ETR-Quinols + metacyc:PYRUVATE  (cell)

1418. metacyc:RXN-10139 (META47883)
   metacyc:TRP + metacyc:PYRUVATE -> metacyc:L-ALPHA-ALANINE + metacyc:INDOLE_PYRUVATE  (cell)

1419. metacyc:D-2-HYDROXY-ACID-DEHYDROGENASE-RXN (META51708)
   metacyc:Acceptor + metacyc:D-LACTATE <-> metacyc:PYRUVATE + metacyc:Donor-H2  (cell)

1420. metacyc:RXN-11680 (META42994)
   metacyc:Donor-H2 + metacyc:LINOLEIC_ACID + metacyc:OXYGEN-MOLECULE -> metacyc:Acceptor + 2 metacyc:WATER + metacyc:CPD-8117  (cell)

1421. metacyc:ARYLDIALKYLPHOSPHATASE-RXN (META50443)
   metacyc:Aryl-Dialkyl-Phosphate + metacyc:WATER <-> metacyc:Aryl-Alcohol + metacyc:Dialkyl-phosphates  (cell)

1422. metacyc:RXN-34 (META50557)
   metacyc:CANAVANINE + metacyc:WATER -> metacyc:PROTON + metacyc:L-CANALINE + metacyc:UREA  (cell)

1423. metacyc:RXN-9 (META50739)
   metacyc:CARBAMOYL-P + metacyc:L-CANALINE -> metacyc:Pi + metacyc:O-UREIDOHOMOSERINE  (cell)

1424. metacyc:RXN-10 (META51144)
   metacyc:ATP + metacyc:L-ASPARTATE + metacyc:O-UREIDOHOMOSERINE -> metacyc:AMP + metacyc:PPI + metacyc:PROTON + metacyc:CANAVANINOSUCCINATE  (cell)

1425. metacyc:RXN-22 (META49840)
   metacyc:CANAVANINOSUCCINATE -> metacyc:FUM + metacyc:CANAVANINE  (cell)

1426. metacyc:RXN-12648 (META53076)
   metacyc:PLASTOQUINONE + 2 metacyc:PROTON + 2 metacyc:E- -> metacyc:PLASTOQUINOL-1  (cell)

1427. metacyc:RXN-11355 (META50472)
   2 metacyc:PLASTOQUINONE + metacyc:CPD-12321 <-> 2 metacyc:PLASTOQUINOL-1 + metacyc:CPD-7535  (cell)

1428. metacyc:RXN-11354 (META44656)
   metacyc:CPD-7535 -> metacyc:CPD-7526  (cell)

1429. metacyc:RXN0-5254 (META53077)
   metacyc:Menaquinones + 2 metacyc:PROTON + 2 metacyc:E- -> metacyc:Menaquinols  (cell)

1430. metacyc:RXN0-5259 (META53082)
   metacyc:ETR-Quinones + 2 metacyc:PROTON + 2 metacyc:E- -> metacyc:ETR-Quinols  (cell)

1431. metacyc:RXN0-5248 (META53084)
   metacyc:NAD + metacyc:PROTON + 2 metacyc:E- <-> metacyc:NADH  (cell)

1432. metacyc:TRANS-RXN0-237 (META53085)
   metacyc:Ubiquinones + 2 metacyc:PROTON + 2 metacyc:E- <-> metacyc:Ubiquinols  (cell)

1433. metacyc:1.10.2.2-RXN (META52803)
   metacyc:Ubiquinols + 2 metacyc:Cytochromes-C-Oxidized <-> 2 metacyc:Cytochromes-C-Reduced + metacyc:Ubiquinones  (cell)

1434. metacyc:CYTOCHROME-C-OXIDASE-RXN (META52308)
   4 metacyc:Cytochromes-C-Reduced + metacyc:OXYGEN-MOLECULE -> 2 metacyc:WATER + 4 metacyc:Cytochromes-C-Oxidized  (cell)

1435. metacyc:RXN-11084 (META50559)
   metacyc:CPD-12032 + metacyc:WATER -> 2 metacyc:PROTON + metacyc:HYDROGEN-PEROXIDE + metacyc:CPD-12036  (cell)

1436. metacyc:RXN-9544 (META53104)
   metacyc:NADPH + metacyc:PROTON + metacyc:CPD-10260 -> metacyc:NADP + metacyc:CPD-10261  (cell)

1437. metacyc:RXN-9545 (META44730)
   metacyc:CPD-10261 -> metacyc:CPD-10262 + metacyc:WATER  (cell)

1438. metacyc:ACYL-COA-HYDROLASE-RXN (META50615)
   metacyc:ACYL-COA + metacyc:WATER -> metacyc:Carboxylates + metacyc:PROTON + metacyc:CO-A  (cell)

1439. metacyc:RXN-9546 (META53119)
   metacyc:NADPH + metacyc:PROTON + metacyc:CPD-10262 -> metacyc:NADP + metacyc:STEAROYL-COA  (cell)

1440. metacyc:RXN-12613 (META50689)
   metacyc:CPD-13578 + metacyc:WATER -> metacyc:PROTON + metacyc:AMMONIA + metacyc:HMP  (cell)

1441. metacyc:UROGENIIISYN-RXN (META50752)
   metacyc:HYDROXYMETHYLBILANE <-> metacyc:UROPORPHYRINOGEN-III + metacyc:WATER  (cell)

1442. metacyc:RXN-8769 (META50761)
   2 metacyc:ATP + 2 metacyc:GLN + 2 metacyc:WATER + metacyc:CPD-9049 -> metacyc:CPD-689 + 2 metacyc:GLT + 2 metacyc:ADP + 2 metacyc:Pi + 3 metacyc:PROTON  (cell)

1443. metacyc:GLUTCYSLIG-RXN (META48580)
   metacyc:ATP + metacyc:CYS + metacyc:GLT -> metacyc:L-GAMMA-GLUTAMYLCYSTEINE + metacyc:PROTON + metacyc:Pi + metacyc:ADP  (cell)

1444. metacyc:RXN-12003 (META52654)
   metacyc:ATP + metacyc:Protein-ribulosamines <-> metacyc:ADP + metacyc:Protein-phospho-ribulosamines  (cell)

1445. metacyc:2.7.11.13-RXN (META52772)
   metacyc:ATP + metacyc:General-Protein-Substrates <-> metacyc:General-Phos-Protein-Substrates + metacyc:ADP  (cell)

1446. metacyc:2.7.11.12-RXN (META52775)
   metacyc:ATP + metacyc:General-Protein-Substrates <-> metacyc:ADP + metacyc:General-Phos-Protein-Substrates  (cell)

1447. metacyc:2.7.11.11-RXN (META52788)
   metacyc:ATP + metacyc:General-Protein-Substrates <-> metacyc:ADP + metacyc:General-Phos-Protein-Substrates  (cell)

1448. metacyc:2.7.12.2-RXN (META52789)
   metacyc:ATP + metacyc:General-Protein-Substrates <-> metacyc:ADP + metacyc:General-Phos-Protein-Substrates  (cell)

1449. metacyc:RXN-12006 (META52918)
   metacyc:Protein-erythrulosamines + metacyc:ATP <-> metacyc:Protein-phospho-erythrulosamines + metacyc:ADP  (cell)

1450. metacyc:2.7.11.24-RXN (META53030)
   metacyc:ATP + metacyc:General-Protein-Substrates <-> metacyc:ADP + metacyc:General-Phos-Protein-Substrates  (cell)

1451. metacyc:3.1.3.16-RXN (META52954)
   metacyc:General-Phos-Protein-Substrates + metacyc:WATER -> metacyc:General-Protein-Substrates + metacyc:Pi  (cell)

1452. metacyc:PROTEIN-KINASE-RXN (META52580)
   metacyc:ATP + metacyc:General-Protein-Substrates -> metacyc:ADP + metacyc:General-Phos-Protein-Substrates  (cell)

1453. metacyc:RXN0-6366 (META52624)
   metacyc:S-ADENOSYLMETHIONINE + metacyc:General-Protein-Substrates <-> metacyc:Protein-methylthio-L-aspartates + metacyc:ADENOSYL-HOMO-CYS  (cell)

1454. metacyc:2.1.1.100-RXN (META43354)
   metacyc:PROTEIN-C-TERMINAL-S-ETC-CYSTEINE + metacyc:S-ADENOSYLMETHIONINE <-> metacyc:ADENOSYL-HOMO-CYS + metacyc:PROTEIN-C-TERMINAL-S-FARNESYL-L-CYSTEINE  (cell)

1455. metacyc:TRNA-GUANINE-N7--METHYLTRANSFERASE-RXN (META52142)
   metacyc:S-ADENOSYLMETHIONINE + metacyc:Guanine46-in-tRNA <-> metacyc:ADENOSYL-HOMO-CYS + metacyc:tRNA-Containing-N7-Methylguanine-46  (cell)

1456. metacyc:PABASYN-RXN (META48767)
   metacyc:GLN + metacyc:CHORISMATE <-> metacyc:GLT + metacyc:4-AMINO-4-DEOXYCHORISMATE  (cell)

1457. metacyc:RXN0-2921 (META49147)
   metacyc:METHYLENE-THF-GLU-N + metacyc:ATP + metacyc:GLT -> metacyc:METHYLENE-THF-GLU-N + metacyc:Pi + metacyc:ADP  (cell)

1458. metacyc:FORMYLTHFGLUSYNTH-RXN (META50283)
   metacyc:FORMYL-THF-GLU-N + metacyc:ATP + metacyc:GLT -> metacyc:FORMYL-THF-GLU-N + metacyc:Pi + metacyc:ADP  (cell)

1459. metacyc:GLUTKIN-RXN (META51156)
   metacyc:ATP + metacyc:GLT -> metacyc:ADP + metacyc:L-GLUTAMATE-5-P  (cell)

1460. metacyc:CATECHOL-OXIDASE-RXN (META50785)
   2 metacyc:CATECHOL + metacyc:OXYGEN-MOLECULE <-> 2 metacyc:CPD-385 + 2 metacyc:WATER  (cell)

1461. metacyc:RXN-11521 (META50825)
   metacyc:OXYGEN-MOLECULE + metacyc:WATER + metacyc:7-METHYLXANTHINE -> metacyc:CPD-12481 + metacyc:HYDROGEN-PEROXIDE  (cell)

1462. metacyc:RXN-7919 (META50881)
   metacyc:2-hydroxyacyl-glutathiones + metacyc:WATER <-> metacyc:GLUTATHIONE + metacyc:2-Hydroxy-carboxylates  (cell)

1463. metacyc:RXN-6601 (META42901)
   metacyc:Amino-Acids-20 + metacyc:GLUTATHIONE -> metacyc:CYS-GLY + metacyc:5-L-GLUTAMYL-L-AMINO-ACID  (cell)

1464. metacyc:GAMMA-GLUTAMYLCYCLOTRANSFERASE-RXN (META44824)
   metacyc:5-L-GLUTAMYL-L-AMINO-ACID -> metacyc:L-2-AMINO-ACID + metacyc:5-OXOPROLINE  (cell)

1465. metacyc:RXN-13673 (META46552)
   metacyc:GLUTATHIONE + metacyc:CPD-10806 -> metacyc:CPD-14704  (cell)

1466. metacyc:1.11.1.12-RXN (META48057)
   metacyc:A-LIPID-HYDROPEROXIDE + 2 metacyc:GLUTATHIONE -> metacyc:Lipids + metacyc:OXIDIZED-GLUTATHIONE + 2 metacyc:WATER  (cell)

1467. metacyc:RXN-12055 (META50909)
   metacyc:CPD-9007 + metacyc:WATER -> metacyc:CPD-10794 + metacyc:PROTON  (cell)

1468. metacyc:CARBOXYMETHYLENEBUTENOLIDASE-RXN (META51008)
   metacyc:4-CARBOXYMETHYLENEBUT-2-EN-4-OLIDE + metacyc:WATER -> metacyc:CPD-294 + metacyc:PROTON  (cell)

1469. metacyc:RXN0-5114 (META51017)
   metacyc:3-P-SERINE + metacyc:WATER -> metacyc:SER + metacyc:Pi  (cell)

1470. metacyc:TRYPSYN-RXN (META44270)
   metacyc:INDOLE-3-GLYCEROL-P + metacyc:SER -> metacyc:GAP + metacyc:TRP + metacyc:WATER  (cell)

1471. metacyc:RXN0-5462 (META51026)
   metacyc:GTP + metacyc:WATER -> metacyc:GDP + metacyc:PROTON + metacyc:Pi  (cell)

1472. metacyc:GUANOSINE-DIPHOSPHATASE-RXN (META51644)
   metacyc:GDP + metacyc:WATER -> metacyc:GMP + metacyc:Pi + metacyc:PROTON  (cell)

1473. metacyc:RXN0-748 (META52477)
   metacyc:Reduced-NrdH-Proteins + metacyc:GDP -> metacyc:Oxidized-NrdH-Proteins + metacyc:DGDP + metacyc:WATER  (cell)

1474. metacyc:RXN-11501 (META51033)
   metacyc:CPD-170 + metacyc:WATER -> metacyc:ALPHA-D-GALACTOSE + metacyc:CPD-1099  (cell)

1475. metacyc:RXN-11085 (META51289)
   metacyc:CPD-12032 + metacyc:WATER -> metacyc:CPD-12033 + metacyc:HYDROGEN-PEROXIDE  (cell)

1476. metacyc:H2NEOPTERINP3PYROPHOSPHOHYDRO-RXN (META51326)
   metacyc:DIHYDRONEOPTERIN-P3 + metacyc:WATER -> metacyc:PROTON + metacyc:PPI + metacyc:DIHYDRONEOPTERIN-P  (cell)

1477. metacyc:RXN0-5183 (META51399)
   metacyc:MALTOTRIOSE + metacyc:WATER -> metacyc:MALTOSE + metacyc:ALPHA-GLUCOSE  (cell)

1478. metacyc:RXN-7253 (META51403)
   metacyc:CPD-6746 + metacyc:WATER -> metacyc:Pi + metacyc:MYO-INOSITOL  (cell)

1479. metacyc:3.4.21.83-RXN (META51510)
   metacyc:WATER + metacyc:OLIGOPEPTIDES -> metacyc:Peptides  (cell)

1480. metacyc:SPHINGOMYELIN-PHOSPHODIESTERASE-RXN (META51616)
   metacyc:Sphingomyelins + metacyc:WATER -> metacyc:Ceramides + metacyc:PHOSPHORYL-CHOLINE + metacyc:PROTON  (cell)

1481. metacyc:2.7.8.27-RXN (META51810)
   metacyc:PHOSPHATIDYLCHOLINE + metacyc:Ceramides <-> metacyc:Sphingomyelins + metacyc:DIACYLGLYCEROL  (cell)

1482. metacyc:RXN-1641 (META47646)
   metacyc:PHOSPHATIDYLCHOLINE + metacyc:DIACYLGLYCEROL -> metacyc:2-Lysophosphatidylcholines + metacyc:Triacylglycerols  (cell)

1483. metacyc:RXN-1224 (META48150)
   metacyc:DIACYLGLYCEROL + metacyc:UDP-SULFOQUINOVOSE -> metacyc:UDP + metacyc:SULFOQUINOVOSYLDIACYLGLYCEROL  (cell)

1484. metacyc:UDPREDUCT-RXN (META52514)
   metacyc:Red-Thioredoxin + metacyc:UDP -> metacyc:DUDP + metacyc:Ox-Thioredoxin + metacyc:WATER  (cell)

1485. metacyc:3.4.21.89-RXN (META51634)
   metacyc:Peptides-with-Leader-Sequence + metacyc:WATER -> metacyc:Leader-Sequences + metacyc:Peptides  (cell)

1486. metacyc:R311-RXN (META51725)
   metacyc:ACRYLAMIDE + metacyc:WATER -> metacyc:PROTON + metacyc:ACRYLATE + metacyc:AMMONIA  (cell)

1487. metacyc:RXN-12579 (META51731)
   metacyc:Dietary-retinyl-esters + metacyc:WATER -> metacyc:CPD-13524 + metacyc:Long-Chain-Fatty-Acids  (cell)

1488. metacyc:3-HYDROXYISOBUTYRYL-COA-HYDROLASE-RXN (META51746)
   metacyc:CPD-12173 + metacyc:WATER -> metacyc:CPD-12175 + metacyc:PROTON + metacyc:CO-A  (cell)

1489. metacyc:CTPSYN-RXN (META51817)
   metacyc:ATP + metacyc:GLN + metacyc:WATER + metacyc:UTP -> metacyc:CTP + metacyc:GLT + 2 metacyc:PROTON + metacyc:Pi + metacyc:ADP  (cell)

1490. metacyc:RXN0-723 (META52682)
   metacyc:CTP + metacyc:Reduced-flavodoxins -> metacyc:DCTP + metacyc:Oxidized-flavodoxins + metacyc:WATER  (cell)

1491. metacyc:NICOTINAMID-RXN (META51850)
   metacyc:NIACINAMIDE + metacyc:WATER -> metacyc:NIACINE + metacyc:PROTON + metacyc:AMMONIA  (cell)

1492. metacyc:LACTALDEHYDE-OXI-RXN (META51868)
   metacyc:CPD-358 + metacyc:NAD + metacyc:WATER -> metacyc:NADH + metacyc:D-LACTATE + 2 metacyc:PROTON  (cell)

1493. metacyc:D-LACTATE-DEHYDROGENASE-CYTOCHROME-RXN (META52702)
   2 metacyc:Cytochromes-C-Oxidized + metacyc:D-LACTATE -> 2 metacyc:Cytochromes-C-Reduced + metacyc:PYRUVATE + 2 metacyc:PROTON  (cell)

1494. metacyc:RXN-9015 (META51874)
   metacyc:SPERMINE + metacyc:OXYGEN-MOLECULE + metacyc:WATER -> metacyc:SPERMIDINE + metacyc:CPD-6082 + metacyc:HYDROGEN-PEROXIDE  (cell)

1495. metacyc:RXN-11109 (META51914)
   metacyc:ATP + metacyc:WATER -> metacyc:ADP + metacyc:Pi + metacyc:PROTON  (cell)

1496. metacyc:CYSTATHIONINE-BETA-SYNTHASE-RXN (META51940)
   metacyc:HOMO-CYS + metacyc:SER <-> metacyc:L-CYSTATHIONINE + metacyc:WATER  (cell)

1497. metacyc:RXN-7933 (META51949)
   metacyc:CPD-7224 + metacyc:WATER -> metacyc:ACET + metacyc:L-CITRULLINE  (cell)

1498. metacyc:RXN-10711 (META51971)
   metacyc:CPD-10546 + metacyc:WATER -> metacyc:METOH + metacyc:INDOLE ACETATE AUXIN + metacyc:PROTON  (cell)

1499. metacyc:6.3.5.6-RXN (META52113)
   metacyc:ATP + metacyc:GLN + metacyc:WATER + metacyc:L-aspartyl-tRNAAsn -> metacyc:Charged-ASN-tRNAs + metacyc:GLT + metacyc:ADP + metacyc:Pi + 2 metacyc:PROTON  (cell)

1500. metacyc:AMINOCYL-TRNA-HYDROLASE-RXN (META52118)
   metacyc:N-Substituted-Aminoacyl-tRNA + metacyc:WATER -> metacyc:N-Substituted-Amino-Acids + metacyc:tRNA-Holder  (cell)

1501. metacyc:RXN0-6274 (META52092)
   metacyc:tRNA-Holder + metacyc:CPD-4211 -> metacyc:PPI + metacyc:tRNA-Containing-6Isopentenyladenosine  (cell)

1502. metacyc:RXN0-1081 (META52139)
   metacyc:tRNA-Arg-adenosine34 + metacyc:WATER -> metacyc:AMMONIA + metacyc:tRNA-Arg-inosine34  (cell)

1503. metacyc:PROTEIN-TYROSINE-PHOSPHATASE-RXN (META52453)
   metacyc:Protein-tyrosine-phosphates + metacyc:WATER -> metacyc:Protein-Tyrosines + metacyc:Pi  (cell)

1504. metacyc:2.7.10.1-RXN (META45700)
   metacyc:Protein-Tyrosines + metacyc:ATP -> metacyc:Protein-tyrosine-phosphates + metacyc:PROTON + metacyc:ADP  (cell)

1505. metacyc:RXN-8668 (META52547)
   metacyc:Protein-L-methionine + metacyc:Ox-Thioredoxin + metacyc:WATER <-> metacyc:Protein-L-Methionine-S-Oxides + metacyc:Red-Thioredoxin  (cell)

1506. metacyc:RXN0-5468 (META52340)
   metacyc:Red-Thioredoxin + metacyc:Alkyl-Hydro-Peroxides -> metacyc:Ox-Thioredoxin + metacyc:WATER + metacyc:Alcohols  (cell)

1507. metacyc:1.8.4.12-RXN (META52720)
   metacyc:Protein-L-methionine + metacyc:Ox-Thioredoxin + metacyc:WATER <-> metacyc:Protein-L-methionine-R-S-oxides + metacyc:Red-Thioredoxin  (cell)

1508. metacyc:THIOREDOXIN-RXN (META52484)
   metacyc:Red-Thioredoxin -> metacyc:Ox-Thioredoxin + 2 metacyc:E-  (cell)

1509. metacyc:RXN-12647 (META53083)
   metacyc:Oxidized-Plastocyanins + metacyc:E- -> metacyc:Plastocyanin-Reduced  (cell)

1510. metacyc:1.17.4.2-RXN (META53008)
   metacyc:Deoxy-Ribonucleoside-Triphosphates + metacyc:Ox-Thioredoxin + metacyc:WATER <-> metacyc:Ribonucleoside-Triphosphates + metacyc:Red-Thioredoxin  (cell)

1511. metacyc:RIBONUCLEOSIDE-DIP-REDUCTI-RXN (META52756)
   metacyc:Ribonucleoside-Diphosphates + metacyc:Red-Thioredoxin -> metacyc:Ox-Thioredoxin + metacyc:WATER + metacyc:Deoxy-Ribonucleoside-Diphosphates  (cell)

1512. metacyc:1.14.19.2-RXN (META52744)
   metacyc:Donor-H2 + metacyc:OXYGEN-MOLECULE + metacyc:Stearoyl-ACPs <-> metacyc:Oleoyl-ACPs + metacyc:Acceptor + 2 metacyc:WATER  (cell)

1513. metacyc:RXN-9550 (META52745)
   metacyc:Palmitoleoyl-ACPs + metacyc:WATER -> metacyc:ACP + metacyc:CPD-9245 + metacyc:PROTON  (cell)

1514. metacyc:UBIQUITIN-THIOLESTERASE-RXN (META52894)
   metacyc:Ubiquitin-C-terminal-thioesters + metacyc:WATER <-> metacyc:Ubiquitins + metacyc:Thiols  (cell)

1515. metacyc:3.1.2.14-RXN (META53024)
   metacyc:Oleoyl-ACPs + metacyc:WATER -> metacyc:OLEATE-CPD + metacyc:ACP  (cell)

1516. metacyc:RXN-12776 (META48187)
   metacyc:Donor-H2 + metacyc:OLEATE-CPD + metacyc:OXYGEN-MOLECULE -> metacyc:LINOLEIC_ACID + metacyc:Acceptor + 2 metacyc:WATER  (cell)

1517. metacyc:RXN1G-1435 (META53097)
   metacyc:CPD1G-768 + metacyc:WATER -> metacyc:CPD1G-1344 + metacyc:Pi  (cell)

1518. metacyc:RXN1G-1436 (META53103)
   metacyc:CPD1G-771 + metacyc:WATER -> metacyc:CPD1G-1345 + metacyc:Pi  (cell)

1519. metacyc:RXN1G-1437 (META53107)
   metacyc:CPD1G-772 + metacyc:WATER -> metacyc:CPD1G-1346 + metacyc:Pi  (cell)

1520. metacyc:RXN1G-1438 (META53112)
   metacyc:CPD1G-773 + metacyc:WATER -> metacyc:CPD1G-1353 + metacyc:Pi  (cell)

1521. metacyc:RXN1G-1439 (META53115)
   metacyc:CPD1G-774 + metacyc:WATER -> metacyc:CPD1G-1354 + metacyc:Pi  (cell)

1522. metacyc:RXN-12766 (META50390)
   metacyc:Donor-H2 + metacyc:LINOLEIC_ACID + metacyc:OXYGEN-MOLECULE -> metacyc:LINOLENIC_ACID + metacyc:Acceptor + 2 metacyc:WATER  (cell)

1523. metacyc:RXN-8497 (META44900)
   metacyc:LINOLENIC_ACID + metacyc:OXYGEN-MOLECULE -> metacyc:CPD-8678  (cell)

1524. metacyc:RXN-1321 (META45295)
   metacyc:LINOLENIC_ACID + metacyc:OXYGEN-MOLECULE -> metacyc:CPD-725  (cell)

1525. metacyc:RXN-8347 (META50402)
   metacyc:Donor-H2 + metacyc:LINOLENIC_ACID + metacyc:OXYGEN-MOLECULE -> metacyc:Acceptor + 2 metacyc:WATER + metacyc:CPD-12653  (cell)

1526. metacyc:L-LACTDEHYDROGFMN-RXN (META43066)
   metacyc:Acceptor + metacyc:L-LACTATE -> metacyc:Donor-H2 + metacyc:PYRUVATE  (cell)

1527. metacyc:RXN-8346 (META44807)
   metacyc:Donor-H2 + metacyc:CPD-8120 + metacyc:OXYGEN-MOLECULE -> metacyc:Acceptor + 2 metacyc:WATER + metacyc:ARACHIDONIC_ACID  (cell)

1528. metacyc:RXN-8022 (META44822)
   metacyc:Acceptor + metacyc:CPD1F-98 -> metacyc:Donor-H2 + metacyc:NEUROSPORENE  (cell)

1529. metacyc:RXN-8038 (META43731)
   metacyc:NEUROSPORENE <-> metacyc:CPD-7419  (cell)

1530. metacyc:RXN-8040 (META50208)
   metacyc:NEUROSPORENE <-> metacyc:CPD-7422  (cell)

1531. metacyc:RXN3DJ-11100 (META46009)
   metacyc:CPD3DJ-82 + metacyc:Donor-H2 + metacyc:OXYGEN-MOLECULE -> metacyc:Ceramides + 2 metacyc:WATER + metacyc:Acceptor  (cell)

1532. metacyc:RXN-11153 (META45266)
   metacyc:Acceptor + metacyc:CPD-330 -> metacyc:Donor-H2 + metacyc:ASCORBATE + metacyc:PROTON  (cell)

1533. metacyc:RXN-9243 (META46435)
   metacyc:Donor-H2 + metacyc:CPD-9872 + metacyc:OXYGEN-MOLECULE -> metacyc:CPD-7158 + metacyc:Acceptor + metacyc:WATER  (cell)

1534. metacyc:2.1.1.64-RXN (META48425)
   metacyc:S-ADENOSYLMETHIONINE + metacyc:CPD-7158 -> metacyc:ADENOSYL-HOMO-CYS + metacyc:CPD-9957 + metacyc:PROTON  (cell)

1535. metacyc:RXN-8024 (META46026)
   metacyc:Acceptor + metacyc:CPD-7408 -> metacyc:Donor-H2 + metacyc:CPD1F-98  (cell)

1536. metacyc:RXN-12124 (META47900)
   metacyc:Acceptor + metacyc:CPD-342 <-> metacyc:ANDROST4ENE + metacyc:Donor-H2  (cell)

1537. metacyc:RXN66-344 (META51016)
   metacyc:Reduced-Flavoproteins + metacyc:ANDROST4ENE + metacyc:OXYGEN-MOLECULE -> metacyc:Oxidized-Flavoproteins + metacyc:WATER + metacyc:CPD66-26  (cell)

1538. metacyc:RXN66-345 (META51372)
   metacyc:Reduced-Flavoproteins + metacyc:OXYGEN-MOLECULE + metacyc:CPD66-26 -> metacyc:Oxidized-Flavoproteins + 2 metacyc:WATER + metacyc:CPD66-25  (cell)

1539. metacyc:RXN66-346 (META51812)
   metacyc:Reduced-Flavoproteins + metacyc:OXYGEN-MOLECULE + metacyc:CPD66-25 -> metacyc:ESTRONE + metacyc:Oxidized-Flavoproteins + metacyc:WATER + metacyc:FORMATE  (cell)

1540. metacyc:RXN-13682 (META50882)
   metacyc:3-Oxo-5-Alpha-Steroids + metacyc:Acceptor <-> metacyc:Donor-H2 + metacyc:3-Oxo-Delta-4-Steroids  (cell)

1541. metacyc:DEOXYHYPUSINE-MONOOXYGENASE-RXN (META52259)
   metacyc:CPD-9973 + metacyc:Donor-H2 + metacyc:OXYGEN-MOLECULE -> metacyc:Acceptor + metacyc:EIF5A-HYPUSINE + metacyc:WATER  (cell)

1542. metacyc:RXN-8389 (META52755)
   metacyc:Palmitoyl-ACPs + metacyc:Donor-H2 + metacyc:OXYGEN-MOLECULE -> metacyc:Acceptor + metacyc:Palmitoleoyl-ACPs + 2 metacyc:WATER  (cell)

1543. metacyc:2.3.1.179-RXN (META53040)
   metacyc:Palmitoleoyl-ACPs + metacyc:MALONYL-ACP -> metacyc:3-oxo-cis-vaccenoyl-ACPs + metacyc:CARBON-DIOXIDE + metacyc:ACP  (cell)

1544. metacyc:CDPREDUCT-RXN (META52870)
   metacyc:Red-Thioredoxin + metacyc:CDP -> metacyc:DCDP + metacyc:Ox-Thioredoxin + metacyc:WATER  (cell)

1545. metacyc:DCDPKIN-RXN (META44230)
   metacyc:DCDP + metacyc:ATP -> metacyc:ADP + metacyc:DCTP  (cell)

1546. metacyc:1.8.4.14-RXN (META52950)
   metacyc:Red-Thioredoxin + metacyc:CPD-8990 -> metacyc:Ox-Thioredoxin + metacyc:MET + metacyc:WATER  (cell)

1547. metacyc:1.8.4.13-RXN (META52982)
   metacyc:Red-Thioredoxin + metacyc:CPD-8989 -> metacyc:Ox-Thioredoxin + metacyc:MET + metacyc:WATER  (cell)

1548. metacyc:DUDPKIN-RXN (META42555)
   metacyc:DUDP + metacyc:ATP -> metacyc:ADP + metacyc:DUTP  (cell)

1549. metacyc:RXN0-722 (META52717)
   metacyc:Reduced-NrdH-Proteins + metacyc:UDP -> metacyc:Oxidized-NrdH-Proteins + metacyc:DUDP + metacyc:WATER  (cell)

1550. metacyc:DIACYLGLYCEROL-O-ACYLTRANSFERASE-RXN (META49193)
   metacyc:DIACYLGLYCEROL + metacyc:ACYL-COA -> metacyc:Triacylglycerols + metacyc:CO-A  (cell)

1551. metacyc:2.4.1.46-RXN (META49504)
   metacyc:DIACYLGLYCEROL + metacyc:CPD-14553 -> metacyc:D-Galactosyl-12-diacyl-glycerols + metacyc:PROTON + metacyc:UDP  (cell)

1552. metacyc:RXN-1225 (META42962)
   metacyc:D-Galactosyl-12-diacyl-glycerols + metacyc:CPD-14553 -> metacyc:Galactosyl-galactosyl-diacyl-glycerols + metacyc:PROTON + metacyc:UDP  (cell)

1553. metacyc:DGDPKIN-RXN (META51188)
   metacyc:ATP + metacyc:DGDP -> metacyc:ADP + metacyc:DGTP  (cell)

1554. metacyc:RXN-11410 (META50395)
   metacyc:DGTP + metacyc:CPD-12377 -> metacyc:PROTON + metacyc:CPD0-1905  (cell)

1555. metacyc:RXN0-2381 (META46594)
   metacyc:INDOLE-3-GLYCEROL-P <-> metacyc:INDOLE + metacyc:GAP  (cell)

1556. metacyc:1TRANSKETO-RXN (META46666)
   metacyc:D-SEDOHEPTULOSE-7-P + metacyc:GAP <-> metacyc:XYLULOSE-5-PHOSPHATE + metacyc:RIBOSE-5P  (cell)

1557. metacyc:RIB5PISOM-RXN (META47684)
   metacyc:RIBOSE-5P <-> metacyc:RIBULOSE-5P  (cell)

1558. metacyc:RIBULP3EPIM-RXN (META46344)
   metacyc:RIBULOSE-5P <-> metacyc:XYLULOSE-5-PHOSPHATE  (cell)

1559. metacyc:2TRANSKETO-RXN (META50243)
   metacyc:XYLULOSE-5-PHOSPHATE + metacyc:ERYTHROSE-4P <-> metacyc:FRUCTOSE-6P + metacyc:GAP  (cell)

1560. metacyc:TRANSALDOL-RXN (META50899)
   metacyc:D-SEDOHEPTULOSE-7-P + metacyc:GAP <-> metacyc:FRUCTOSE-6P + metacyc:ERYTHROSE-4P  (cell)

1561. metacyc:L-GLN-FRUCT-6-P-AMINOTRANS-RXN (META48506)
   metacyc:FRUCTOSE-6P + metacyc:GLN -> metacyc:D-GLUCOSAMINE-6-P + metacyc:GLT  (cell)

1562. metacyc:PGLUCISOM-RXN (META51076)
   metacyc:GLC-6-P <-> metacyc:FRUCTOSE-6P  (cell)

1563. metacyc:INDOLE-23-DIOXYGENASE-RXN (META46329)
   metacyc:INDOLE + metacyc:OXYGEN-MOLECULE <-> metacyc:CPD-248  (cell)

1564. metacyc:RXN0-2382 (META47066)
   metacyc:INDOLE + metacyc:SER -> metacyc:WATER + metacyc:TRP  (cell)

1565. metacyc:RXN-2961 (META48083)
   metacyc:S-HYDROXYMETHYLGLUTATHIONE <-> metacyc:GLUTATHIONE + metacyc:FORMALDEHYDE  (cell)

1566. metacyc:GLYOXI-RXN (META50842)
   metacyc:S-LACTOYL-GLUTATHIONE <-> metacyc:GLUTATHIONE + metacyc:METHYL-GLYOXAL  (cell)

1567. metacyc:PRODISULFREDUCT-A-RXN (META52553)
   2 metacyc:GLUTATHIONE + metacyc:Ox-Glutaredoxins -> metacyc:Red-Glutaredoxins + metacyc:OXIDIZED-GLUTATHIONE  (cell)

1568. metacyc:2.3.2.15-RXN (META52680)
   metacyc:GLUTATHIONE + metacyc:Poly-Gamma-Glutamylcysteine-Glycines -> metacyc:GLY + metacyc:Poly-Gamma-Glutamylcysteine-Glycines  (cell)

1569. metacyc:GCVP-RXN (META53028)
   metacyc:PROTEIN-LIPOYLLYSINE + metacyc:GLY -> metacyc:AMINOMETHYLDIHYDROLIPOYL-GCVH + metacyc:CARBON-DIOXIDE  (cell)

1570. metacyc:L-LACTATE-DEHYDROGENASE-CYTOCHROME-RXN (META52431)
   2 metacyc:Cytochromes-C-Oxidized + metacyc:L-LACTATE -> 2 metacyc:Cytochromes-C-Reduced + metacyc:PYRUVATE  (cell)

1571. metacyc:RXN0-6491 (META50548)
   metacyc:Ubiquinones + metacyc:DI-H-OROTATE -> metacyc:Ubiquinols + metacyc:OROTATE  (cell)

1572. metacyc:BUTYRYL-COA-DEHYDROGENASE-RXN (META52356)
   metacyc:ETF-Reduced + metacyc:CROTONYL-COA -> metacyc:ETF-Oxidized + metacyc:BUTYRYL-COA + metacyc:PROTON  (cell)

1573. metacyc:1.3.7.3-RXN (META52539)
   metacyc:Reduced-ferredoxins + metacyc:1516-DIHYDROBILIVERDIN -> metacyc:Oxidized-ferredoxins + metacyc:3Z-PHYCOERYTHROBILIN  (cell)

1574. metacyc:RXN-12709 (META51576)
   metacyc:CPD-13698 + metacyc:NAD -> metacyc:CPD-13699 + metacyc:PROTON + metacyc:NADH  (cell)

1575. metacyc:RXN-6021 (META51585)
   metacyc:NAD + metacyc:CHOLINE -> metacyc:NADH + metacyc:PROTON + metacyc:BETAINE_ALDEHYDE  (cell)

1576. metacyc:RXN-11928 (META51699)
   metacyc:CPD-12867 + metacyc:NAD -> metacyc:CPD-12868 + metacyc:CARBON-DIOXIDE + metacyc:NADH  (cell)

1577. metacyc:RXN-710 (META51892)
   metacyc:CPD-708 + metacyc:NAD -> metacyc:CPD-698 + metacyc:PROTON + metacyc:NADH  (cell)

1578. metacyc:2.7.1.160-RXN (META52085)
   metacyc:2-phospho-ligated-tRNA + metacyc:NAD -> metacyc:NIACINAMIDE + metacyc:tRNAs + metacyc:WATER + metacyc:CPD-9007  (cell)

1579. metacyc:RXN-8629 (META52333)
   metacyc:DIHYDROLIPOYL-GCVH + metacyc:NAD -> metacyc:PROTEIN-LIPOYLLYSINE + metacyc:NADH + metacyc:PROTON  (cell)

1580. metacyc:RXN-13032 (META52675)
   metacyc:PROTEIN-LIPOYLLYSINE + metacyc:Lipoyl-Protein <-> metacyc:Lipoyl-Protein-N6-lipoyllysine + metacyc:Gcv-H  (cell)

1581. metacyc:RXN-13037 (META52708)
   metacyc:Octanoyl-ACPs + metacyc:Gcv-H -> metacyc:ACP + metacyc:Octanoylated-Gcv-H  (cell)

1582. metacyc:RXN-13036 (META52231)
   metacyc:Lipoyl-Protein + metacyc:Octanoylated-Gcv-H -> metacyc:Gcv-H + metacyc:Octanoylated-domains  (cell)

1583. metacyc:RXN0-949 (META52443)
   2 metacyc:S-ADENOSYLMETHIONINE + metacyc:Octanoylated-domains + 2 metacyc:CPD-7046 -> metacyc:Lipoyl-Protein-N6-lipoyllysine + 2 metacyc:MET + 2 metacyc:CH33ADO  (cell)

1584. metacyc:RXN0-5514 (META52314)
   metacyc:Saturated-2-Lysophosphatidates + metacyc:Saturated-Fatty-Acyl-ACPs -> metacyc:2-3-4-Saturated-L-Phosphatidates + metacyc:ACP  (cell)

1585. metacyc:3-OXOACYL-ACP-SYNTH-RXN (META52640)
   metacyc:Saturated-Fatty-Acyl-ACPs + metacyc:MALONYL-ACP -> metacyc:B-KETOACYL-ACP + metacyc:ACP + metacyc:CARBON-DIOXIDE  (cell)

1586. metacyc:RXN-9539 (META52626)
   metacyc:Myristoyl-ACPs + metacyc:MALONYL-ACP -> metacyc:3-oxo-palmitoyl-ACPs + metacyc:ACP + metacyc:CARBON-DIOXIDE  (cell)

1587. metacyc:RXN-14056 (META50446)
   metacyc:CPD-12177 <-> metacyc:CH3-MALONATE-S-ALD  (cell)

1588. metacyc:RXN0-6705 (META52290)
   metacyc:Palmitoyl-ACPs + metacyc:1-PALMITOYLGLYCEROL-3-PHOSPHATE -> metacyc:CPD0-1422 + metacyc:ACP  (cell)

1589. metacyc:RXN3O-1803 (META53033)
   metacyc:Palmitoyl-ACPs + metacyc:MALONYL-ACP -> metacyc:3-oxo-stearoyl-ACPs + metacyc:CARBON-DIOXIDE + metacyc:ACP  (cell)

1590. metacyc:THREDEHYD-RXN (META50955)
   metacyc:THR -> metacyc:2-OXOBUTANOATE + metacyc:PROTON + metacyc:AMMONIA  (cell)

1591. metacyc:MALATE-DEHYDROGENASE-ACCEPTOR-RXN (META45657)
   metacyc:Quinones + metacyc:MAL -> metacyc:Reduced-Quinones + metacyc:OXALACETIC_ACID  (cell)

1592. metacyc:FMN-RED-RXN (META52923)
   metacyc:Ox-FMN-Flavoproteins + metacyc:NADH-P-OR-NOP -> metacyc:NAD-P-OR-NOP + metacyc:Red-FMNH2-Flavoproteins  (cell)

1593. metacyc:1.1.1.51-RXN (META51628)
   metacyc:NAD-P-OR-NOP + metacyc:TESTOSTERONE -> metacyc:NADH-P-OR-NOP + metacyc:PROTON + metacyc:ANDROST4ENE  (cell)

1594. metacyc:RXN-9523 (META52865)
   metacyc:Hexanoyl-ACPs + metacyc:MALONYL-ACP -> metacyc:3-Oxo-octanoyl-ACPs + metacyc:ACP + metacyc:CARBON-DIOXIDE  (cell)

1595. metacyc:RXN-115 (META50438)
   metacyc:2-KETOGLUTARATE + metacyc:OXYGEN-MOLECULE + metacyc:CPD1F-139 -> metacyc:CPD-204 + metacyc:SUC + metacyc:CARBON-DIOXIDE  (cell)

1596. metacyc:3-SULFINOALANINE-AMINOTRANSFERASE-RXN (META50967)
   metacyc:3-SULFINOALANINE + metacyc:2-KETOGLUTARATE -> metacyc:3-SULFINYL-PYRUVATE + metacyc:GLT  (cell)

1597. metacyc:ADENPRIBOSYLTRAN-RXN (META51409)
   metacyc:ADENINE + metacyc:PRPP -> metacyc:AMP + metacyc:PPI  (cell)

1598. metacyc:RXN1G-138 (META52536)
   metacyc:cis-delta9-montanoyl-ACPs + metacyc:MALONYL-ACP -> metacyc:ACP + metacyc:CARBON-DIOXIDE + metacyc:cis-delta11-3-oxo-melissoyl-ACPs  (cell)

1599. metacyc:RXN-8391 (META52543)
   metacyc:Delta4-hexadecenoyl-ACPs + metacyc:MALONYL-ACP -> metacyc:3-oxo-petroselinoyl-ACPs + metacyc:CARBON-DIOXIDE + metacyc:ACP  (cell)

1600. metacyc:RXN1G-840 (META52544)
   metacyc:cis-delta15-gheddoyl-ACPs + metacyc:MALONYL-ACP -> metacyc:cis-delta17-3-oxo-C36-ACPs + metacyc:ACP + metacyc:CARBON-DIOXIDE  (cell)

1601. metacyc:RXN1G-132 (META52550)
   metacyc:cis-delta19-C38-ACPs + metacyc:MALONYL-ACP -> metacyc:cis-delta21-3-oxo-C40-ACPs + metacyc:ACP + metacyc:CARBON-DIOXIDE  (cell)

1602. metacyc:RXN-11479 (META52559)
   metacyc:MALONYL-ACP + metacyc:Glutaryl-ACP-methyl-esters -> metacyc:3-Ketopimeloyl-ACP-methyl-esters + metacyc:CARBON-DIOXIDE + metacyc:ACP  (cell)

1603. metacyc:RXN1G-324 (META52568)
   metacyc:cis-delta13-lacceroyl-ACPs + metacyc:MALONYL-ACP -> metacyc:cis-delta15-3-oxo-gheddoyl-ACPs + metacyc:ACP + metacyc:CARBON-DIOXIDE  (cell)

1604. metacyc:RXN-10658 (META52570)
   metacyc:Cis-Delta7-tetradecenoyl-ACPs + metacyc:MALONYL-ACP -> metacyc:3-oxo-cis-D9-hexadecenoyl-ACPs + metacyc:CARBON-DIOXIDE + metacyc:ACP  (cell)

1605. metacyc:RXN-9531 (META52655)
   metacyc:Decanoyl-ACPs + metacyc:MALONYL-ACP -> metacyc:3-oxo-dodecanoyl-ACPs + metacyc:ACP + metacyc:CARBON-DIOXIDE  (cell)

1606. metacyc:RXN-11474 (META52657)
   metacyc:Malonyl-acp-methyl-ester + metacyc:MALONYL-ACP -> metacyc:3-Ketoglutaryl-ACP-methyl-ester + metacyc:CARBON-DIOXIDE + metacyc:ACP  (cell)

1607. metacyc:RXN-9527 (META52664)
   metacyc:Octanoyl-ACPs + metacyc:MALONYL-ACP -> metacyc:3-oxo-decanoyl-ACPs + metacyc:ACP + metacyc:CARBON-DIOXIDE  (cell)

1608. metacyc:RXN1G-218 (META52674)
   metacyc:cis-delta7-cerotoyl-ACPs + metacyc:MALONYL-ACP -> metacyc:cis-delta9-3-oxo-montanoyl-ACPs + metacyc:ACP + metacyc:CARBON-DIOXIDE  (cell)

1609. metacyc:3-OXOACYL-ACP-SYNTH-BASE-RXN (META52815)
   metacyc:ACETYL-ACP + metacyc:MALONYL-ACP -> metacyc:Acetoacetyl-ACPs + metacyc:ACP + metacyc:CARBON-DIOXIDE  (cell)

1610. metacyc:RXN1G-306 (META52825)
   metacyc:cis-delta5-lignoceroyl-ACPs + metacyc:MALONYL-ACP -> metacyc:cis-delta7-3-oxo-cerotoyl-ACPs + metacyc:ACP + metacyc:CARBON-DIOXIDE  (cell)

1611. metacyc:RXN-10654 (META52847)
   metacyc:Cis-Delta5-dodecenoyl-ACPs + metacyc:MALONYL-ACP -> metacyc:3-oxo-cis-D7-tetradecenoyl-ACPs + metacyc:CARBON-DIOXIDE + metacyc:ACP  (cell)

1612. metacyc:RXN1G-26 (META52897)
   metacyc:cis-delta3-behenoyl-ACPs + metacyc:MALONYL-ACP -> metacyc:cis-delta5-3-oxo-lignoceroyl-ACPs + metacyc:CARBON-DIOXIDE + metacyc:ACP  (cell)

1613. metacyc:RXN-9516 (META52967)
   metacyc:Butanoyl-ACPs + metacyc:MALONYL-ACP -> metacyc:3-oxo-hexanoyl-ACPs + metacyc:ACP + metacyc:CARBON-DIOXIDE  (cell)

1614. metacyc:2.3.1.180-RXN (META53022)
   metacyc:MALONYL-ACP + metacyc:ACETYL-COA -> metacyc:Acetoacetyl-ACPs + metacyc:CO-A + metacyc:CARBON-DIOXIDE  (cell)

1615. metacyc:RXN0-947 (META52409)
   metacyc:Octanoyl-ACPs + metacyc:Lipoyl-Protein -> metacyc:ACP + metacyc:Octanoylated-domains  (cell)

1616. metacyc:3.5.1.98-RXN (META52907)
   metacyc:Acetylated-histones <-> metacyc:Deacetylated-histones + metacyc:CPD-567  (cell)

1617. metacyc:ADENOSINE-KINASE-RXN (META47330)
   metacyc:ADENOSINE + metacyc:ATP -> metacyc:ADP + metacyc:AMP + metacyc:PROTON  (cell)

1618. metacyc:4-HYDROXYPHENYLPYRUVATE-DIOXYGENASE-RXN (META44751)
   metacyc:P-HYDROXY-PHENYLPYRUVATE + metacyc:OXYGEN-MOLECULE -> metacyc:HOMOGENTISATE + metacyc:CARBON-DIOXIDE  (cell)

1619. metacyc:HOMOGENTISATE-12-DIOXYGENASE-RXN (META48888)
   metacyc:OXYGEN-MOLECULE + metacyc:HOMOGENTISATE -> metacyc:4-MALEYL-ACETOACETATE + metacyc:PROTON  (cell)

1620. metacyc:RXN-10009 (META44243)
   metacyc:DIHYDROPTERIN-CH2OH-PP + metacyc:CPD-7652 -> 2 metacyc:PROTON + metacyc:PPI + metacyc:CPD-10766  (cell)

1621. metacyc:RXN-4210 (META47212)
   metacyc:CPD-4126 + 2 metacyc:NADPH -> 2 metacyc:NADP + metacyc:CPD-4127  (cell)

1622. metacyc:RXN-4221 (META47803)
   metacyc:CPD-4127 -> metacyc:CPD-4142  (cell)

1623. metacyc:RXN-707 (META47820)
   metacyc:CPD-700 + 2 metacyc:NADPH -> 2 metacyc:NADP + metacyc:CPD-706  (cell)

1624. metacyc:RXN-4222 (META48393)
   metacyc:CPD-706 -> metacyc:CPD-4141  (cell)

1625. metacyc:MERCURY-II-REDUCTASE-RXN (META49171)
   metacyc:NADPH + metacyc:HG+2 -> metacyc:NADP + metacyc:PROTON + metacyc:HG0  (cell)

1626. metacyc:RXN66-13 (META51124)
   metacyc:CPD-8608 + metacyc:OXYGEN-MOLECULE + metacyc:NADPH -> metacyc:NADP + metacyc:CPD-8609 + metacyc:WATER + metacyc:FORMATE  (cell)

1627. metacyc:RXN66-81 (META51347)
   metacyc:NICOTINE + metacyc:OXYGEN-MOLECULE + metacyc:NADPH -> metacyc:CPD-2743 + metacyc:NADP + metacyc:WATER  (cell)